De Novo Triacylglycerol Biosynthesis TG(20:2(11Z,14Z)/20:1(11Z)/18:3(9Z,12Z,15Z)) (SMP0034664, PW035566)

Organism: Homo sapiens
Category: Metabolite Pathway / Metabolic

Summary
A triglyceride (TG, triacylglycerol, TAG, or triacylglyceride) is an ester derived from glycerol and three fatty acids. Triglycerides are the main constituents of body fat in humans and other animals, as well as vegetable fat. They are also present in the blood to enable the bidirectional transference of adipose fat and blood glucose from the liver, and are a major component of human skin oils. (Wikipedia) De novo biosynthesis of triglycerides is also known as the phosphatidic acid pathway, and it is mainly associated with the liver and adipose tissue. All membrane-localized enzymes are coloured dark green in the image. First, dihydroxyacetone phosphate (or glycerone phosphate) from glycolysis is used by the cytosolic enzyme glycerol-3-phosphate dehydrogenase [NAD(+)] to synthesize sn-glycerol 3-phosphate. Second, the mitochondrial outer membrane enzyme glycerol-3-phosphate acyltransferase esterifies an acyl-group to the sn-1 position of sn-glycerol 3-phosphate to form 1-acyl-sn-glycerol 3-phosphate (lysophosphatidic acid or LPA). The next three steps are localized to the endoplasmic reticulum membrane. The enzyme 1-acyl-sn-glycerol-3-phosphate acyltransferase converts LPA into phosphatidic acid (1,2-diacyl-sn-glycerol 3-phosphate) by esterifying an acyl-group to the sn-2 position of the glycerol backbone. Next, magnesium-dependent phosphatidate phosphatase catalyzes the conversion of phosphatidic acid into diacylglycerol. Last, the enzyme diacylglycerol O-acyltransferase synthesizes triacylglycerol from diacylglycerol and a fatty acyl-CoA.

Proteins
Glycerol-3-phosphate acyltransferase 1, mitochondrial (GPAM, Q9HCL2); Glycerol-3-phosphate dehydrogenase [NAD(+)], cytoplasmic (GPD1, P21695); 1-acyl-sn-glycerol-3-phosphate acyltransferase alpha (AGPAT1, Q99943); Diacylglycerol O-acyltransferase 1 (DGAT1, O75907); Phosphatidate phosphatase LPIN1 (LPIN1, Q14693)

Metabolites
Coenzyme A; DG(20:2(11Z,14Z)/20:1(11Z)/0:0); Dihydroxyacetone phosphate; Eicosadienoyl-CoA; Glycerol 3-phosphate; Gondoyl-CoA; Hydrogen Ion; LPA(20:2(11Z,14Z)/0:0); NAD; NADH; PA(20:2(11Z,14Z)/20:1(11Z)); Phosphate; TG(20:2(11Z,14Z)/20:1(11Z)/18:3(9Z,12Z,15Z)); Water; alpha-Linolenoyl-CoA

Reactions and transport
1. NADH + Dihydroxyacetone phosphate + Hydrogen Ion => NAD + Glycerol 3-phosphate; catalyst: Glycerol-3-phosphate dehydrogenase [NAD(+)], cytoplasmic (GPD1)
2. Eicosadienoyl-CoA + Glycerol 3-phosphate => Coenzyme A + LPA(20:2(11Z,14Z)/0:0); catalyst: Glycerol-3-phosphate acyltransferase 1, mitochondrial (GPAM)
3. Gondoyl-CoA + LPA(20:2(11Z,14Z)/0:0) => Coenzyme A + PA(20:2(11Z,14Z)/20:1(11Z)); catalyst: 1-acyl-sn-glycerol-3-phosphate acyltransferase alpha (AGPAT1)
4. PA(20:2(11Z,14Z)/20:1(11Z)) + Water => DG(20:2(11Z,14Z)/20:1(11Z)/0:0) + Phosphate; catalyst: Phosphatidate phosphatase LPIN1 (LPIN1)
5. DG(20:2(11Z,14Z)/20:1(11Z)/0:0) + alpha-Linolenoyl-CoA => Coenzyme A + TG(20:2(11Z,14Z)/20:1(11Z)/18:3(9Z,12Z,15Z)); catalyst: Diacylglycerol O-acyltransferase 1 (DGAT1)

Linked pathways
Glycolysis via Dihydroxyacetone phosphate

References
PMID 18238778, PMID 21873652, PMID 16214399, PMID 8944226, PMID 24549054, PMID 7772607, PMID 14702039, PMID 17974005